One subsystem of Gut microbiome atlas model msp_1403, a genome-scale metabolic model of Blautia sp. 2789STDY5834862 (metagenomic species pangenome msp_1403): 11 reactions.
The model file names no subsystems; reactions are grouped by the subsystem or pathway that their identifiers have in BiGG, VMH, KEGG or MetaCyc, so a group may be only a fragment of its pathway.

1. L-Glutamate:NADP+ oxidoreductase (deaminating), EC 1.4.1.3, 1.4.1.4
   NADPH + NH3 + 2-Oxoglutarate + H+ -> H2O + NADP + L-Glutamate  (cytosol)

2. L-Glutamate:ammonia ligase (ADP-forming), EC 6.3.1.2
   ATP + NH3 + L-Glutamate -> ADP + Phosphate + L-Glutamine + H+  (cytosol)

3. L-Glutamate:NADP+ oxidoreductase (transaminating), EC 1.4.1.13
   NADPH + 2-Oxoglutarate + L-Glutamine + H+ -> NADP + 2 L-Glutamate  (cytosol)

4. L-Alanine:2-oxoglutarate aminotransferase, EC 2.6.1.2
   2-Oxoglutarate + L-Alanine <-> Pyruvate + L-Glutamate  (cytosol)

5. L-Aspartate:2-oxoglutarate aminotransferase, EC 2.6.1.1
   2-Oxoglutarate + L-Aspartate <-> L-Glutamate + Oxaloacetate  (cytosol)

6. 4-Aminobutanoate:2-oxoglutarate aminotransferase, EC 2.6.1.19
   2-Oxoglutarate + GABA <-> L-Glutamate + 4-Oxobutanoate  (cytosol)

7. L-Glutamine amidohydrolase, EC 3.5.1.2, 3.5.1.38, 6.3.5.5
   H2O + L-Glutamine -> NH3 + L-Glutamate  (cytosol)

8. L-Glutamine:D-fructose-6-phosphate aminotransferase (hexose, EC 2.6.1.16
   L-Glutamine + D-fructose-6-phosphate -> L-Glutamate + D-Glucosamine phosphate  (cytosol)

9. L-Aspartic acid:oxygen oxidoreductase (deaminating), EC 1.4.3.2, 1.4.3.16
   H2O + O2 + L-Aspartate -> NH3 + H2O2 + Oxaloacetate  (cytosol)

10. L-Aspartate:ammonia ligase (AMP-forming), EC 6.3.1.1
   ATP + NH3 + L-Aspartate -> PPi + AMP + L-Asparagine  (cytosol)

11. N-(L-Argininosuccinate) arginie-lyase, EC 4.3.2.1
   L-Argininosuccinate -> L-Arginine + Fumarate  (cytosol)

Subsystem: Alanine, aspartate and glutamate metabolism